One subsystem of The Consensus Genome-Scale Metabolic Model of Yeast (hongzhonglu/digital_cell_course), a genome-scale metabolic model of Saccharomyces cerevisiae S288C: 9 reactions and 7 genes.

- chorismate + L-glutamine → 4-amino-4-deoxychorismate + L-glutamate in the cytoplasm. 4-amino-4-deoxychorismate synthase (EC 2.6.1.85), encoded by ABZ1 [YNR033W].
- 4-amino-4-deoxychorismate → 4-aminobenzoate + H+ + pyruvate in the cytoplasm. 4-aminobenzoate synthase (EC 4.1.3.38), encoded by ABZ2 [YMR289W].
- 7,8-dihydropteroate + ATP + L-glutamate → ADP + dihydrofolic acid + H+ + phosphate in the cytoplasm. dihydrofolate synthase (EC 6.3.2.12), encoded by FOL3 [YMR113W]. PMID 11731153. MetaNetX ID curated (PR #220)
- dihydrofolic acid + H+ + NADPH → NADP(+) + THF in the cytoplasm. dihydrofolate reductase (EC 1.5.1.3), encoded by DFR1 [YOR236W].
- 7,8-dihydroneopterin → 2-amino-6-(hydroxymethyl)-7,8-dihydropteridin-4-ol + glycolaldehyde in the mitochondrion. dihydroneopterin aldolase (EC 2.5.1.15, 2.7.6.3, 4.1.2.25), encoded by FOL1 [YNL256W].
- 2-amino-6-(hydroxymethyl)-7,8-dihydropteridin-4-ol + 4-aminobenzoate → 7,8-dihydropteroate + H2O in the mitochondrion. dihydropteroate synthase (EC 2.5.1.15, 2.7.6.3, 4.1.2.25), encoded by FOL1 [YNL256W]. MetaNetX ID curated (PR #220)
- GTP + H2O → 7,8-dihydroneopterin 3'-triphosphate + formate + H+ in the cytoplasm. GTP cyclohydrolase I (EC 3.5.4.16), encoded by FOL2 [YGR267C].
- 7,8-dihydroneopterin 3'-triphosphate + H2O → 7,8-dihydroneopterin 3'-phosphate + diphosphate + H+ in the cytoplasm. dihydroneopterin triphosphate pyrophosphatase, no gene assigned.
- 7,8-dihydroneopterin 3'-phosphate + H2O → 7,8-dihydroneopterin + phosphate in the cytoplasm. dihydroneopterin monophosphate dephosphorylase (EC 3.6.-.-), encoded by GET3 [YDL100C]. MetaNetX ID curated (PR #220)

Genes: ABZ1, ABZ2, DFR1, FOL3, FOL1, GET3, FOL2

Subsystem: Folate biosynthesis